A KEGG organism pathway
Organism: Bartonella sp. JB15 (Prokaryotes > Bacteria > Alphaproteobacteria > Bartonella) (part 2 of 4)
The steps and any description are KEGG's general ones. This genome's genes are matched to them by orthology.

Reaction sequence 14 (genes listed for only part of it)
(1) 2-Oxoglutarate + Enzyme N6-(lipoyl)lysine => [Dihydrolipoyllysine-residue succinyltransferase] S-succinyldihydrolipoyllysine. 2-Oxoglutarate + Thiamin diphosphate <=> 3-Carboxy-1-hydroxypropyl-ThPP + CO2 (R00621, EC 1.2.4.2). Catalysed by 2-oxoglutarate dehydrogenase E1 component: BJB15x_012090. Then: 3-Carboxy-1-hydroxypropyl-ThPP + Enzyme N6-(lipoyl)lysine <=> [Dihydrolipoyllysine-residue succinyltransferase] S-succinyldihydrolipoyllysine + Thiamin diphosphate (R03316, EC 1.2.4.2). Catalysed by 2-oxoglutarate dehydrogenase E1 component: BJB15x_012090. Alternatively: 2-Oxoglutarate + Enzyme N6-(lipoyl)lysine <=> [Dihydrolipoyllysine-residue succinyltransferase] S-succinyldihydrolipoyllysine + CO2 (R01700, EC 1.2.4.2). Catalysed by 2-oxoglutarate dehydrogenase E1 component: BJB15x_012090.
(2) [Dihydrolipoyllysine-residue succinyltransferase] S-succinyldihydrolipoyllysine => Succinyl-CoA + Enzyme N6-(dihydrolipoyl)lysine. Succinyl-CoA + Enzyme N6-(dihydrolipoyl)lysine <=> CoA + [Dihydrolipoyllysine-residue succinyltransferase] S-succinyldihydrolipoyllysine (R02570, EC 2.3.1.61). Catalysed by 2-oxoglutarate dehydrogenase E2 component (dihydrolipoamide succinyltransferase): BJB15x_012080.
(3) Enzyme N6-(dihydrolipoyl)lysine <=> Enzyme N6-(lipoyl)lysine. Enzyme N6-(dihydrolipoyl)lysine + NAD+ <=> Enzyme N6-(lipoyl)lysine + NADH + H+ (R07618, EC 1.8.1.4). Catalysed by dihydrolipoyl dehydrogenase: BJB15x_004390, BJB15x_012070.
(4) Succinyl-CoA <=> Succinate. ATP + Succinate + CoA <=> ADP + Orthophosphate + Succinyl-CoA (R00405, EC 6.2.1.5). Catalysed by succinyl-CoA synthetase alpha subunit: BJB15x_012100; succinyl-CoA synthetase beta subunit: BJB15x_012110.
(5) Succinate <=> Fumarate. Reaction R02164. No gene is listed for this step.
(6) Fumarate <=> (S)-Malate. (S)-Malate <=> Fumarate + H2O (R01082, EC 4.2.1.2). Catalysed by fumarate hydratase, class II: BJB15x_010060.
(7) (S)-Malate <=> Oxaloacetate. (S)-Malate + NAD+ <=> Oxaloacetate + NADH + H+ (R00342, EC 1.1.1.37). Catalysed by malate dehydrogenase: BJB15x_012120.

Reaction sequence 15
(1) Glycine + Lipoylprotein <=> [Protein]-S8-aminomethyldihydrolipoyllysine + CO2 (R03425, EC 1.4.4.2). Catalysed by glycine cleavage system P protein (glycine dehydrogenase): BJB15x_003590.
(2) [Protein]-S8-aminomethyldihydrolipoyllysine + Tetrahydrofolate <=> Dihydrolipoylprotein + 5,10-Methylenetetrahydrofolate + Ammonia (R04125, EC 2.1.2.10). Catalysed by glycine cleavage system T protein (aminomethyltransferase): BJB15x_003570.
(3) Dihydrolipoylprotein <=> Lipoylprotein. Dihydrolipoylprotein + NAD+ <=> Lipoylprotein + NADH + H+ (R03815, EC 1.8.1.4). Catalysed by dihydrolipoyl dehydrogenase: BJB15x_004390, BJB15x_012070.
(4) From the substrate of step 2: Glycine + Tetrahydrofolate <=> Ammonia + 5,10-Methylenetetrahydrofolate. Glycine + Tetrahydrofolate + NAD+ <=> 5,10-Methylenetetrahydrofolate + Ammonia + CO2 + NADH + H+ (R01221, EC 1.4.1.27). Catalysed by glycine cleavage system P protein (glycine dehydrogenase): BJB15x_003590; dihydrolipoyl dehydrogenase: BJB15x_004390, BJB15x_012070; glycine cleavage system T protein (aminomethyltransferase): BJB15x_003570; glycine cleavage system H protein: BJB15x_003580.

Reaction sequence 16 (genes listed for only part of it)
(1) Acetyl-CoA <=> Malonyl-CoA. ATP + Acetyl-CoA + HCO3- <=> ADP + Orthophosphate + Malonyl-CoA (R00742, EC 6.4.1.2). Catalysed by acetyl-CoA carboxylase, biotin carboxylase subunit: BJB15x_006590; acetyl-CoA carboxylase carboxyl transferase subunit alpha: BJB15x_011990; acetyl-CoA carboxylase carboxyl transferase subunit beta: BJB15x_012580; acetyl-CoA carboxylase biotin carboxyl carrier protein: BJB15x_006610.
(2) Malonyl-CoA <=> Malonyl-[acyl-carrier protein]. Malonyl-CoA + Acyl-carrier protein <=> CoA + Malonyl-[acyl-carrier protein] (R01626, EC 2.3.1.39). Catalysed by [acyl-carrier-protein] S-malonyltransferase: BJB15x_003960.
(3) From the substrate of step 1: Acetyl-CoA <=> Acetyl-[acyl-carrier protein]. Reaction R01624. No gene is listed for this step.
(4) Acetyl-[acyl-carrier protein] + Malonyl-[acyl-carrier protein] <=> Acetoacetyl-[acp]. Reaction R04355 (BJB15x_000110, BJB15x_003990, BJB15x_006910, BJB15x_006920), as in step 1 of reaction sequence 1.
Alternative to steps 3-4: Acetyl-CoA + Malonyl-[acyl-carrier protein] <=> Acetoacetyl-[acp]. Acetyl-CoA + Malonyl-[acyl-carrier protein] <=> Acetoacetyl-[acp] + CoA + CO2 (R10707, EC 2.3.1.180). Catalysed by 3-oxoacyl-[acyl-carrier-protein] synthase III: BJB15x_006720.

Reaction sequence 17
(1) Octanoyl-[acp] <=> [Lipoyl-carrier protein E2]-N6-octanoyl-L-lysine. Octanoyl-[acp] + Lipoyl-carrier protein E2 <=> [Lipoyl-carrier protein E2]-N6-octanoyl-L-lysine + Acyl-carrier protein (R12427, EC 2.3.1.181). Catalysed by lipoyl(octanoyl) transferase: BJB15x_005630.
(2) [Lipoyl-carrier protein E2]-N6-octanoyl-L-lysine <=> Enzyme N6-(dihydrolipoyl)lysine. [Lipoyl-carrier protein E2]-N6-octanoyl-L-lysine + [Fe-S] cluster scaffold protein carrying a [4Fe-4S]2+ cluster + 2 S-Adenosyl-L-methionine + 2 Reduced [2Fe-2S] ferredoxin + 8 H+ <=> Enzyme N6-(dihydrolipoyl)lysine + [Fe-S] cluster scaffold protein + 2 Hydrogen sulfide + 4 Fe2+ + 2 L-Methionine + 2 5'-Deoxyadenosine + 2 Oxidized [2Fe-2S] ferredoxin (R12423, EC 2.8.1.8). Catalysed by lipoyl synthase: BJB15x_004400.
(3) From the substrate of step 1: Octanoyl-[acp] <=> [Glycine cleavage system H]-N6-octanoyl-L-lysine. Octanoyl-[acp] + Glycine cleavage system H <=> [Glycine cleavage system H]-N6-octanoyl-L-lysine + Acyl-carrier protein (R12428, EC 2.3.1.181). Catalysed by lipoyl(octanoyl) transferase: BJB15x_005630.
(4) [Glycine cleavage system H]-N6-octanoyl-L-lysine <=> Dihydrolipoylprotein. [Glycine cleavage system H]-N6-octanoyl-L-lysine + [Fe-S] cluster scaffold protein carrying a [4Fe-4S]2+ cluster + 2 S-Adenosyl-L-methionine + 2 Reduced [2Fe-2S] ferredoxin + 8 H+ <=> Dihydrolipoylprotein + [Fe-S] cluster scaffold protein + 2 Hydrogen sulfide + 4 Fe2+ + 2 L-Methionine + 2 5'-Deoxyadenosine + 2 Oxidized [2Fe-2S] ferredoxin (R12424, EC 2.8.1.8). Catalysed by lipoyl synthase: BJB15x_004400.

Reaction sequence 18
(1) L-Glutamate <=> L-Glutamyl 5-phosphate. ATP + L-Glutamate <=> ADP + L-Glutamyl 5-phosphate (R00239, EC 2.7.2.11). Catalysed by glutamate 5-kinase: BJB15x_009740.
(2) L-Glutamyl 5-phosphate <=> L-Glutamate 5-semialdehyde. L-Glutamate 5-semialdehyde + Orthophosphate + NADP+ <=> L-Glutamyl 5-phosphate + NADPH + H+ (R03313, EC 1.2.1.41). Catalysed by glutamate-5-semialdehyde dehydrogenase: BJB15x_009730.
(3) L-Glutamate 5-semialdehyde <=> (S)-1-Pyrroline-5-carboxylate. L-Glutamate 5-semialdehyde <=> (S)-1-Pyrroline-5-carboxylate + H2O (R03314). Non-enzymatic.
(4) (S)-1-Pyrroline-5-carboxylate <=> L-Proline. L-Proline + NADP+ <=> (S)-1-Pyrroline-5-carboxylate + NADPH + H+ (R01251, EC 1.5.1.2). Catalysed by pyrroline-5-carboxylate reductase: BJB15x_001390.

Reaction sequence 19
(1) Phosphatidate <=> CDP-diacylglycerol. CTP + Phosphatidate <=> Diphosphate + CDP-diacylglycerol (R01799, EC 2.7.7.41). Catalysed by phosphatidate cytidylyltransferase: BJB15x_007330.
(2) CDP-diacylglycerol <=> Phosphatidylserine. CDP-diacylglycerol + L-Serine <=> CMP + Phosphatidylserine (R01800, EC 2.7.8.8). Catalysed by CDP-diacylglycerol---serine O-phosphatidyltransferase: BJB15x_003850.
(3) Phosphatidylserine <=> Phosphatidylethanolamine. Phosphatidylserine <=> Phosphatidylethanolamine + CO2 (R02055, EC 4.1.1.65). Catalysed by phosphatidylserine decarboxylase: BJB15x_003840.

Reaction sequence 20
(1) Carbamoyl phosphate + L-Ornithine <=> L-Citrulline. Carbamoyl phosphate + L-Ornithine <=> Orthophosphate + L-Citrulline (R01398, EC 2.1.3.3). Catalysed by ornithine carbamoyltransferase: BJB15x_013270.
(2) L-Citrulline + L-Aspartate <=> N-(L-Arginino)succinate. ATP + L-Citrulline + L-Aspartate <=> AMP + Diphosphate + N-(L-Arginino)succinate (R01954, EC 6.3.4.5). Catalysed by argininosuccinate synthase: BJB15x_012440.
(3) N-(L-Arginino)succinate <=> L-Arginine + Fumarate. N-(L-Arginino)succinate <=> Fumarate + L-Arginine (R01086, EC 4.3.2.1). Catalysed by argininosuccinate lyase: BJB15x_011810.

Reaction sequence 21
(1) L-Glutamate <=> gamma-L-Glutamyl-L-cysteine. ATP + L-Glutamate + L-Cysteine <=> ADP + Orthophosphate + gamma-L-Glutamyl-L-cysteine (R00894, EC 6.3.2.2). Catalysed by glutamate---cysteine ligase: BJB15x_001140.
(2) gamma-L-Glutamyl-L-cysteine <=> Glutathione. ATP + gamma-L-Glutamyl-L-cysteine + Glycine <=> ADP + Orthophosphate + Glutathione (R00497, EC 6.3.2.3). Catalysed by glutathione synthase: BJB15x_000560.

Reaction sequence 22
(1) (S)-Malate <=> Pyruvate + CO2. (S)-Malate + NADP+ <=> Pyruvate + CO2 + NADPH + H+ (R00216, EC 1.1.1.40). Catalysed by malate dehydrogenase (oxaloacetate-decarboxylating)(NADP+): BJB15x_006890, BJB15x_013200.
(2) Pyruvate <=> Phosphoenolpyruvate. ATP + Pyruvate + Orthophosphate <=> AMP + Phosphoenolpyruvate + Diphosphate (R00206, EC 2.7.9.1). Catalysed by pyruvate, orthophosphate dikinase: BJB15x_002280.

Reaction sequence 23 (genes listed for only part of it)
(1) CO2 + D-Ribulose 1,5-bisphosphate <=> 3-Phospho-D-glycerate. Reaction R00024. No gene is listed for this step.
(2) 3-Phospho-D-glycerate <=> 3-Phospho-D-glyceroyl phosphate. ATP + 3-Phospho-D-glycerate <=> ADP + 3-Phospho-D-glyceroyl phosphate (R01512, EC 2.7.2.3). Catalysed by phosphoglycerate kinase: BJB15x_011000.
(3) 3-Phospho-D-glyceroyl phosphate <=> D-Glyceraldehyde 3-phosphate. D-Glyceraldehyde 3-phosphate + Orthophosphate + NAD+ <=> 3-Phospho-D-glyceroyl phosphate + NADH + H+ (R01061, EC 1.2.1.12). Catalysed by glyceraldehyde 3-phosphate dehydrogenase (phosphorylating): BJB15x_011010.
(4) D-Glyceraldehyde 3-phosphate <=> Glycerone phosphate (R01015, EC 5.3.1.1). Catalysed by triosephosphate isomerase (TIM): BJB15x_004300.
(5) D-Glyceraldehyde 3-phosphate + Glycerone phosphate <=> D-Fructose 1,6-bisphosphate. D-Fructose 1,6-bisphosphate <=> Glycerone phosphate + D-Glyceraldehyde 3-phosphate (R01068, EC 4.1.2.13). Catalysed by fructose-bisphosphate aldolase, class I: BJB15x_010990.
(6) D-Fructose 1,6-bisphosphate <=> D-Fructose 6-phosphate. D-Fructose 1,6-bisphosphate + H2O <=> D-Fructose 6-phosphate + Orthophosphate (R00762, EC 3.1.3.11). Catalysed by fructose-1,6-bisphosphatase II / sedoheptulose-1,7-bisphosphatase: BJB15x_005090.
(7) D-Fructose 6-phosphate + D-Glyceraldehyde 3-phosphate <=> D-Erythrose 4-phosphate + D-Xylulose 5-phosphate. Reaction R01067 (BJB15x_011020), as in step 1 of reaction sequence 11.
(8) D-Erythrose 4-phosphate + Glycerone phosphate <=> Sedoheptulose 1,7-bisphosphate. Sedoheptulose 1,7-bisphosphate <=> Glycerone phosphate + D-Erythrose 4-phosphate (R01829, EC 4.1.2.13). Catalysed by fructose-bisphosphate aldolase, class I: BJB15x_010990.
(9) From the product of step 7: D-Erythrose 4-phosphate + D-Fructose 6-phosphate <=> Sedoheptulose 7-phosphate + D-Glyceraldehyde 3-phosphate. Reaction R08575 (BJB15x_011280), as in step 2 of reaction sequence 11.
(10) From the product of step 8: Sedoheptulose 1,7-bisphosphate <=> Sedoheptulose 7-phosphate. Sedoheptulose 1,7-bisphosphate + H2O <=> Sedoheptulose 7-phosphate + Orthophosphate (R01845, EC 3.1.3.11, 3.1.3.37). Catalysed by fructose-1,6-bisphosphatase II / sedoheptulose-1,7-bisphosphatase: BJB15x_005090.
(11) Sedoheptulose 7-phosphate + D-Glyceraldehyde 3-phosphate <=> D-Ribose 5-phosphate + D-Xylulose 5-phosphate. Reaction R01641 (BJB15x_011020), as in step 3 of reaction sequence 11.
(12) D-Ribose 5-phosphate <=> D-Ribulose 5-phosphate. Reaction R01056 (BJB15x_007160), as in step 5 of reaction sequence 11.
(13) From the product of step 11: D-Xylulose 5-phosphate <=> D-Ribulose 5-phosphate. Reaction R01529 (BJB15x_005470), as in step 4 of reaction sequence 11.
(14) D-Ribulose 5-phosphate <=> D-Ribulose 1,5-bisphosphate. Reaction R01523. No gene is listed for this step.

Reaction sequence 24 (genes listed for only part of it)
(1) GTP <=> 2,5-Diamino-6-(5-phospho-D-ribosylamino)pyrimidin-4(3H)-one. GTP + 4 H2O <=> Formate + 2,5-Diamino-6-(5-phospho-D-ribosylamino)pyrimidin-4(3H)-one + 2 Orthophosphate (R00425, EC 3.5.4.25). Catalysed by 3,4-dihydroxy 2-butanone 4-phosphate synthase / GTP cyclohydrolase II: BJB15x_002820.
(2) 2,5-Diamino-6-(5-phospho-D-ribosylamino)pyrimidin-4(3H)-one <=> 5-Amino-6-(5'-phosphoribosylamino)uracil. 2,5-Diamino-6-(5-phospho-D-ribosylamino)pyrimidin-4(3H)-one + H2O <=> 5-Amino-6-(5'-phosphoribosylamino)uracil + Ammonia (R03459, EC 3.5.4.26). Catalysed by diaminohydroxyphosphoribosylaminopyrimidine deaminase / 5-amino-6-(5-phosphoribosylamino)uracil reductase: BJB15x_006790.
(3) 5-Amino-6-(5'-phosphoribosylamino)uracil <=> 5-Amino-6-(5'-phospho-D-ribitylamino)uracil. 5-Amino-6-(5'-phospho-D-ribitylamino)uracil + NADP+ <=> 5-Amino-6-(5'-phosphoribosylamino)uracil + NADPH + H+ (R03458, EC 1.1.1.193). Catalysed by diaminohydroxyphosphoribosylaminopyrimidine deaminase / 5-amino-6-(5-phosphoribosylamino)uracil reductase: BJB15x_006790.
(4) 5-Amino-6-(5'-phospho-D-ribitylamino)uracil <=> 5-Amino-6-(1-D-ribitylamino)uracil. Reaction R07280. No gene is listed for this step.
(5) New starting compound: D-Ribulose 5-phosphate <=> L-3,4-Dihydroxybutan-2-one 4-phosphate. D-Ribulose 5-phosphate <=> L-3,4-Dihydroxybutan-2-one 4-phosphate + Formate (R07281, EC 4.1.99.12). Catalysed by 3,4-dihydroxy 2-butanone 4-phosphate synthase / GTP cyclohydrolase II: BJB15x_002820.
(6) 5-Amino-6-(1-D-ribitylamino)uracil + L-3,4-Dihydroxybutan-2-one 4-phosphate <=> 6,7-Dimethyl-8-(D-ribityl)lumazine. 5-Amino-6-(1-D-ribitylamino)uracil + L-3,4-Dihydroxybutan-2-one 4-phosphate <=> 6,7-Dimethyl-8-(D-ribityl)lumazine + 2 H2O + Orthophosphate (R04457, EC 2.5.1.78). Catalysed by 6,7-dimethyl-8-ribityllumazine synthase: BJB15x_006770.
(7) 6,7-Dimethyl-8-(D-ribityl)lumazine <=> Riboflavin. 2 6,7-Dimethyl-8-(D-ribityl)lumazine <=> Riboflavin + 5-Amino-6-(1-D-ribitylamino)uracil (R00066, EC 2.5.1.9). Catalysed by riboflavin synthase: BJB15x_006780.
(8) Riboflavin <=> FMN. ATP + Riboflavin <=> ADP + FMN (R00549, EC 2.7.1.26). Catalysed by riboflavin kinase / FMN adenylyltransferase: BJB15x_002970.
(9) FMN <=> FAD. ATP + FMN <=> Diphosphate + FAD (R00161, EC 2.7.7.2). Catalysed by riboflavin kinase / FMN adenylyltransferase: BJB15x_002970.

Reaction sequence 25 (genes listed for only part of it)
(1) UDP-N-acetyl-alpha-D-glucosamine <=> UDP-3-O-(3-hydroxytetradecanoyl)-N-acetylglucosamine. (3R)-3-Hydroxytetradecanoyl-[acyl-carrier protein] + UDP-N-acetyl-alpha-D-glucosamine <=> Acyl-carrier protein + UDP-3-O-(3-hydroxytetradecanoyl)-N-acetylglucosamine (R04567, EC 2.3.1.129). Catalysed by UDP-N-acetylglucosamine acyltransferase: BJB15x_007280.
(2) UDP-3-O-(3-hydroxytetradecanoyl)-N-acetylglucosamine <=> UDP-3-O-(3-hydroxytetradecanoyl)-D-glucosamine. UDP-3-O-(3-hydroxytetradecanoyl)-N-acetylglucosamine + H2O <=> UDP-3-O-(3-hydroxytetradecanoyl)-D-glucosamine + Acetate (R04587, EC 3.5.1.108). Catalysed by UDP-3-O-[3-hydroxymyristoyl] N-acetylglucosamine deacetylase: BJB15x_008520.
(3) UDP-3-O-(3-hydroxytetradecanoyl)-D-glucosamine <=> UDP-2,3-bis(3-hydroxytetradecanoyl)glucosamine. UDP-3-O-(3-hydroxytetradecanoyl)-D-glucosamine + (3R)-3-Hydroxytetradecanoyl-[acyl-carrier protein] <=> UDP-2,3-bis(3-hydroxytetradecanoyl)glucosamine + Acyl-carrier protein (R04550, EC 2.3.1.191). Catalysed by UDP-3-O-[3-hydroxymyristoyl] glucosamine N-acyltransferase: BJB15x_007300.
(4) UDP-2,3-bis(3-hydroxytetradecanoyl)glucosamine <=> Lipid X. UDP-2,3-bis(3-hydroxytetradecanoyl)glucosamine + H2O <=> UMP + Lipid X (R04549, EC 3.6.1.54). Catalysed by UDP-2,3-diacylglucosamine hydrolase: BJB15x_007270.
(5) UDP-2,3-bis(3-hydroxytetradecanoyl)glucosamine + Lipid X <=> Lipid A disaccharide. UDP-2,3-bis(3-hydroxytetradecanoyl)glucosamine + Lipid X <=> UDP + Lipid A disaccharide (R04606, EC 2.4.1.182). Catalysed by lipid-A-disaccharide synthase: BJB15x_007260.
(6) Lipid A disaccharide <=> 2,3,2'3'-Tetrakis(3-hydroxytetradecanoyl)-D-glucosaminyl-1,6-beta-D-glucosamine 1,4'-bisphosphate. ATP + Lipid A disaccharide <=> ADP + 2,3,2'3'-Tetrakis(3-hydroxytetradecanoyl)-D-glucosaminyl-1,6-beta-D-glucosamine 1,4'-bisphosphate (R04657, EC 2.7.1.130). Catalysed by tetraacyldisaccharide 4'-kinase: BJB15x_000830.
(7) 2,3,2'3'-Tetrakis(3-hydroxytetradecanoyl)-D-glucosaminyl-1,6-beta-D-glucosamine 1,4'-bisphosphate <=> 3-Deoxy-D-manno-octulosonyl-lipid IV(A). 2,3,2'3'-Tetrakis(3-hydroxytetradecanoyl)-D-glucosaminyl-1,6-beta-D-glucosamine 1,4'-bisphosphate + CMP-3-deoxy-D-manno-octulosonate <=> 3-Deoxy-D-manno-octulosonyl-lipid IV(A) + CMP (R04658, EC 2.4.99.12). Catalysed by 3-deoxy-D-manno-octulosonic-acid transferase: BJB15x_000820.
(8) 3-Deoxy-D-manno-octulosonyl-lipid IV(A) <=> KDO2-lipid IVA. 3-Deoxy-D-manno-octulosonyl-lipid IV(A) + CMP-3-deoxy-D-manno-octulosonate <=> KDO2-lipid IVA + CMP (R05074, EC 2.4.99.13). Catalysed by 3-deoxy-D-manno-octulosonic-acid transferase: BJB15x_000820.
(9) KDO2-lipid IVA <=> Lauroyl-KDO2-lipid IV(A). Reaction R05146. No gene is listed for this step.
(10) Lauroyl-KDO2-lipid IV(A) <=> KDO2-lipid A. Reaction R05075. No gene is listed for this step.

Reaction sequence 26 (genes listed for only part of it)
(1) beta-D-Glucose 6-phosphate <=> D-Glucono-1,5-lactone 6-phosphate. Reaction R02736 or R10907. No gene is listed for this step.
(2) D-Glucono-1,5-lactone 6-phosphate <=> 6-Phospho-D-gluconate. D-Glucono-1,5-lactone 6-phosphate + H2O <=> 6-Phospho-D-gluconate (R02035, EC 3.1.1.31). Catalysed by 6-phosphogluconolactonase: BJB15x_001090.
(3) 6-Phospho-D-gluconate <=> D-Ribulose 5-phosphate. Reaction R01528 or R10221. No gene is listed for this step.
(4) D-Ribulose 5-phosphate <=> D-Xylulose 5-phosphate. Reaction R01529 (BJB15x_005470), as in step 4 of reaction sequence 11.
(5) From the product of step 3: D-Ribulose 5-phosphate <=> D-Ribose 5-phosphate. Reaction R01056 (BJB15x_007160), as in step 5 of reaction sequence 11.
(6) D-Ribose 5-phosphate + D-Xylulose 5-phosphate <=> Sedoheptulose 7-phosphate + D-Glyceraldehyde 3-phosphate. Reaction R01641 (BJB15x_011020), as in step 3 of reaction sequence 11.
(7) Sedoheptulose 7-phosphate + D-Glyceraldehyde 3-phosphate <=> D-Erythrose 4-phosphate + D-Fructose 6-phosphate. Reaction R08575 (BJB15x_011280), as in step 2 of reaction sequence 11.
(8) D-Erythrose 4-phosphate + D-Xylulose 5-phosphate <=> D-Fructose 6-phosphate + D-Glyceraldehyde 3-phosphate. Reaction R01067 (BJB15x_011020), as in step 1 of reaction sequence 11.
(9) D-Fructose 6-phosphate <=> alpha-D-Glucose 6-phosphate. alpha-D-Glucose 6-phosphate <=> D-Fructose 6-phosphate (R13199, EC 5.3.1.9). Catalysed by glucose-6-phosphate isomerase: BJB15x_001210.
(10) alpha-D-Glucose 6-phosphate <=> beta-D-Glucose 6-phosphate (R02739, EC 5.3.1.9). Catalysed by glucose-6-phosphate isomerase: BJB15x_001210.

Reaction sequence 27 (genes listed for only part of it)
(1) Malonyl-[acyl-carrier protein] <=> Malonyl-[acp] methyl ester. Reaction R09543. No gene is listed for this step.
(2) Malonyl-[acp] methyl ester <=> 3-Ketoglutaryl-[acp] methyl ester. Malonyl-[acp] methyl ester + Malonyl-[acyl-carrier protein] <=> 3-Ketoglutaryl-[acp] methyl ester + CO2 + Acyl-carrier protein (R10115, EC 2.3.1.179, 2.3.1.41). Catalysed by 3-oxoacyl-[acyl-carrier-protein] synthase I: BJB15x_000110; 3-oxoacyl-[acyl-carrier-protein] synthase II: BJB15x_003990, BJB15x_006910, BJB15x_006920.
(3) 3-Ketoglutaryl-[acp] methyl ester <=> 3-Hydroxyglutaryl-[acp] methyl ester. 3-Ketoglutaryl-[acp] methyl ester + NADPH + H+ <=> 3-Hydroxyglutaryl-[acp] methyl ester + NADP+ (R10116, EC 1.1.1.100). Catalysed by 3-oxoacyl-[acyl-carrier protein] reductase: BJB15x_003970.
(4) 3-Hydroxyglutaryl-[acp] methyl ester <=> Enoylglutaryl-[acp] methyl ester. 3-Hydroxyglutaryl-[acp] methyl ester <=> Enoylglutaryl-[acp] methyl ester + H2O (R10117, EC 4.2.1.59). Catalysed by 3-hydroxyacyl-[acyl-carrier-protein] dehydratase: BJB15x_007290.
(5) Enoylglutaryl-[acp] methyl ester <=> Glutaryl-[acp] methyl ester. Enoylglutaryl-[acp] methyl ester + NADPH + H+ <=> Glutaryl-[acp] methyl ester + NADP+ (R10118, EC 1.3.1.10). Catalysed by enoyl-[acyl-carrier protein] reductase I: BJB15x_000090, BJB15x_002810.
(6) Glutaryl-[acp] methyl ester <=> 3-Ketopimeloyl-[acp] methyl ester. Glutaryl-[acp] methyl ester + Malonyl-[acyl-carrier protein] <=> 3-Ketopimeloyl-[acp] methyl ester + CO2 + Acyl-carrier protein (R10119, EC 2.3.1.179, 2.3.1.41). Catalysed by 3-oxoacyl-[acyl-carrier-protein] synthase I: BJB15x_000110; 3-oxoacyl-[acyl-carrier-protein] synthase II: BJB15x_003990, BJB15x_006910, BJB15x_006920.
(7) 3-Ketopimeloyl-[acp] methyl ester <=> 3-Hydroxypimeloyl-[acp] methyl ester. 3-Ketopimeloyl-[acp] methyl ester + NADPH + H+ <=> 3-Hydroxypimeloyl-[acp] methyl ester + NADP+ (R10120, EC 1.1.1.100). Catalysed by 3-oxoacyl-[acyl-carrier protein] reductase: BJB15x_003970.
(8) 3-Hydroxypimeloyl-[acp] methyl ester <=> Enoylpimeloyl-[acp] methyl ester. 3-Hydroxypimeloyl-[acp] methyl ester <=> Enoylpimeloyl-[acp] methyl ester + H2O (R10121, EC 4.2.1.59). Catalysed by 3-hydroxyacyl-[acyl-carrier-protein] dehydratase: BJB15x_007290.
(9) Enoylpimeloyl-[acp] methyl ester <=> Pimeloyl-[acyl-carrier protein] methyl ester. Enoylpimeloyl-[acp] methyl ester + NADPH + H+ <=> Pimeloyl-[acyl-carrier protein] methyl ester + NADP+ (R10122, EC 1.3.1.10). Catalysed by enoyl-[acyl-carrier protein] reductase I: BJB15x_000090, BJB15x_002810.
(10) Pimeloyl-[acyl-carrier protein] methyl ester <=> Pimeloyl-[acyl-carrier protein]. Reaction R09725. No gene is listed for this step.

Reaction sequence 28 (genes listed for only part of it)
(1) Pyruvate <=> (S)-2-Acetolactate. Reaction R00226. No gene is listed for this step.
(2) (S)-2-Acetolactate <=> 3-Hydroxy-3-methyl-2-oxobutanoic acid (R05071, EC 1.1.1.86). Catalysed by ketol-acid reductoisomerase: BJB15x_004270.
(3) 3-Hydroxy-3-methyl-2-oxobutanoic acid => (R)-2,3-Dihydroxy-3-methylbutanoate. (R)-2,3-Dihydroxy-3-methylbutanoate + NADP+ <=> 3-Hydroxy-3-methyl-2-oxobutanoic acid + NADPH + H+ (R04440, EC 1.1.1.86). Catalysed by ketol-acid reductoisomerase: BJB15x_004270.
Alternative to steps 2-3: (S)-2-Acetolactate => (R)-2,3-Dihydroxy-3-methylbutanoate. (R)-2,3-Dihydroxy-3-methylbutanoate + NADP+ <=> (S)-2-Acetolactate + NADPH + H+ (R04439, EC 1.1.1.86). Catalysed by ketol-acid reductoisomerase: BJB15x_004270.
(4) (R)-2,3-Dihydroxy-3-methylbutanoate <=> 3-Methyl-2-oxobutanoic acid. Reaction R04441. No gene is listed for this step.
(5) 3-Methyl-2-oxobutanoic acid <=> L-Valine. L-Valine + 2-Oxoglutarate <=> 3-Methyl-2-oxobutanoic acid + L-Glutamate (R01214, EC 2.6.1.42). Catalysed by branched-chain amino acid aminotransferase: BJB15x_005110.
(6) New starting compound: 2-Oxobutanoate <=> (S)-2-Aceto-2-hydroxybutanoate. Reaction R08648. No gene is listed for this step.
(7) (S)-2-Aceto-2-hydroxybutanoate <=> (R)-3-Hydroxy-3-methyl-2-oxopentanoate (R05069, EC 1.1.1.86). Catalysed by ketol-acid reductoisomerase: BJB15x_004270.
(8) (R)-3-Hydroxy-3-methyl-2-oxopentanoate => (R)-2,3-Dihydroxy-3-methylpentanoate. (R)-2,3-Dihydroxy-3-methylpentanoate + NADP+ <=> (R)-3-Hydroxy-3-methyl-2-oxopentanoate + NADPH + H+ (R05068, EC 1.1.1.86). Catalysed by ketol-acid reductoisomerase: BJB15x_004270.
(9) (R)-2,3-Dihydroxy-3-methylpentanoate <=> (S)-3-Methyl-2-oxopentanoic acid. Reaction R05070. No gene is listed for this step.
(10) (S)-3-Methyl-2-oxopentanoic acid <=> L-Isoleucine. L-Isoleucine + 2-Oxoglutarate <=> (S)-3-Methyl-2-oxopentanoic acid + L-Glutamate (R02199, EC 2.6.1.42). Catalysed by branched-chain amino acid aminotransferase: BJB15x_005110.

Reaction sequence 29 (genes listed for only part of it)
(1) GTP <=> Formamidopyrimidine nucleoside triphosphate. GTP + H2O <=> Formamidopyrimidine nucleoside triphosphate (R00428, EC 3.5.4.16). Catalysed by GTP cyclohydrolase IA: BJB15x_006670.
(2) Formamidopyrimidine nucleoside triphosphate <=> 2,5-Diaminopyrimidine nucleoside triphosphate. Formamidopyrimidine nucleoside triphosphate + H2O <=> 2,5-Diaminopyrimidine nucleoside triphosphate + Formate (R05046, EC 3.5.4.16). Catalysed by GTP cyclohydrolase IA: BJB15x_006670.
(3) 2,5-Diaminopyrimidine nucleoside triphosphate <=> 2,5-Diamino-6-(5'-triphosphoryl-3',4'-trihydroxy-2'-oxopentyl)-amino-4-oxopyrimidine (R05048, EC 3.5.4.16). Catalysed by GTP cyclohydrolase IA: BJB15x_006670.
(4) 2,5-Diamino-6-(5'-triphosphoryl-3',4'-trihydroxy-2'-oxopentyl)-amino-4-oxopyrimidine <=> 7,8-Dihydroneopterin 3'-triphosphate. 7,8-Dihydroneopterin 3'-triphosphate + H2O <=> 2,5-Diamino-6-(5'-triphosphoryl-3',4'-trihydroxy-2'-oxopentyl)-amino-4-oxopyrimidine (R04639, EC 3.5.4.16). Catalysed by GTP cyclohydrolase IA: BJB15x_006670.
(5) 7,8-Dihydroneopterin 3'-triphosphate <=> Dihydroneopterin phosphate. Reaction R04638. No gene is listed for this step.
(6) Dihydroneopterin phosphate <=> 7,8-Dihydroneopterin. Reaction R04621. No gene is listed for this step.
(7) 7,8-Dihydroneopterin <=> 6-(Hydroxymethyl)-7,8-dihydropterin. Reaction R03504. No gene is listed for this step.
(8) 6-(Hydroxymethyl)-7,8-dihydropterin <=> 6-Hydroxymethyl-7,8-dihydropterin diphosphate. Reaction R03503. No gene is listed for this step.
(9) From the product of step 7: 6-(Hydroxymethyl)-7,8-dihydropterin <=> Dihydropteroate. Reaction R03066. No gene is listed for this step.
(10) From the product of step 8: 6-Hydroxymethyl-7,8-dihydropterin diphosphate <=> Dihydropteroate. Reaction R03067. No gene is listed for this step.
(11) Dihydropteroate <=> Dihydrofolate. ATP + Dihydropteroate + L-Glutamate <=> ADP + Orthophosphate + Dihydrofolate (R02237, EC 6.3.2.12, 6.3.2.17). Catalysed by dihydrofolate synthase / folylpolyglutamate synthase: BJB15x_012570.
(12) Dihydrofolate <=> Tetrahydrofolate. Tetrahydrofolate + NAD+ <=> Dihydrofolate + NADH + H+ (R00936, EC 1.5.1.3). Catalysed by dihydrofolate reductase: BJB15x_008360. Alternatively: Tetrahydrofolate + NADP+ <=> Dihydrofolate + NADPH + H+ (R00939, EC 1.5.1.3). Catalysed by dihydrofolate reductase: BJB15x_008360.

Reaction sequence 30 (genes listed for only part of it)
(1) Oxaloacetate <=> Phosphoenolpyruvate. Reaction R00431 or R00726 or R00341. No gene is listed for this step.
(2) Phosphoenolpyruvate <=> 2-Phospho-D-glycerate. 2-Phospho-D-glycerate <=> Phosphoenolpyruvate + H2O (R00658, EC 4.2.1.11). Catalysed by enolase 1/2/3: BJB15x_004340.
(3) 2-Phospho-D-glycerate <=> 3-Phospho-D-glycerate (R01518, EC 5.4.2.11). Catalysed by 2,3-bisphosphoglycerate-dependent phosphoglycerate mutase: BJB15x_001260.
(4) 3-Phospho-D-glycerate <=> 3-Phospho-D-glyceroyl phosphate. Reaction R01512 (BJB15x_011000), as in step 2 of reaction sequence 23.
(5) 3-Phospho-D-glyceroyl phosphate <=> D-Glyceraldehyde 3-phosphate. Reaction R01061 (BJB15x_011010), as in step 3 of reaction sequence 23.
(6) D-Glyceraldehyde 3-phosphate <=> Glycerone phosphate. Reaction R01015 (BJB15x_004300), as in step 4 of reaction sequence 23.
(7) Glycerone phosphate + D-Glyceraldehyde 3-phosphate <=> D-Fructose 1,6-bisphosphate. Reaction R01068 (BJB15x_010990), as in step 5 of reaction sequence 23.
(8) D-Fructose 1,6-bisphosphate <=> D-Fructose 6-phosphate. Reaction R00762 (BJB15x_005090), as in step 6 of reaction sequence 23.

Reaction sequence 31 (genes listed for only part of it)
(1) D-Glyceraldehyde 3-phosphate + Pyruvate <=> 1-Deoxy-D-xylulose 5-phosphate. Pyruvate + D-Glyceraldehyde 3-phosphate <=> 1-Deoxy-D-xylulose 5-phosphate + CO2 (R05636, EC 2.2.1.7). Catalysed by 1-deoxy-D-xylulose-5-phosphate synthase: BJB15x_002840.
(2) 1-Deoxy-D-xylulose 5-phosphate <=> 2-C-Methyl-D-erythritol 4-phosphate. Reaction R05688. No gene is listed for this step.

The pathway described above: Metabolic pathways - Bartonella sp. JB15
KEGG pathway bart01100
